# Cardiolipin Biosynthesis CL(14:0/15:1(11Z)/20:1(11Z)/23:1(9Z)) (PW008865)

Organism: Saccharomyces cerevisiae S288C
Source: YMDB

## Reactions of these enzymes among the pathway's metabolites
1. PA(14:0/15:1(11Z)) + Hydrogen Ion + Cytidine triphosphate => Pyrophosphate + CDP-DG(14:0/15:1(11Z)); enzyme: Phosphatidate cytidylyltransferase (CDS1), Phosphatidate cytidylyltransferase, mitochondrial (TAM41)
2. CDP-DG(14:0/15:1(11Z)) + Glycerol 3-phosphate => PGP(16:0/16:0) + Hydrogen Ion + Cytidine monophosphate; enzyme: CDP-diacylglycerol--glycerol-3-phosphate 3-phosphatidyltransferase (PGS1)
3. PGP(16:0/16:0) + water => phosphate + PG(16:0/16:0); enzyme: Phosphatidylglycerophosphatase GEP4, mitochondrial (GEP4)
4. PG(16:0/16:0) + CDP-DG(20:1(11Z)/23:1(9Z)) => Cytidine monophosphate + Hydrogen Ion + CL(14:0/15:1(11Z)/20:1(11Z)/23:1(9Z)); enzyme: Cardiolipin synthase (CRD1)
5. CL(14:0/15:1(11Z)/20:1(11Z)/23:1(9Z)) => 1-MLCL(0:0/16:0/16:0/16:0); enzyme: Cld1p (N1P9W4)
6. 2-MLCL(16:0/16:0/16:0/0:0) => CL(14:0/15:1(11Z)/20:1(11Z)/23:1(9Z)); enzyme: Taz1p (N1NWI7)

## Proteins
Probable 1-acyl-sn-glycerol-3-phosphate acyltransferase (SLC1, YDL052C, P33333); Glycerol-3-phosphate O-acyltransferase 1 (GPT1, YBL011W, P32784); Glycerol-3-phosphate O-acyltransferase 2 (GPT2, YKR067W, P36148); Lysophospholipid acyltransferase (ALE1, YOR175C, Q08548); CDP-diacylglycerol--glycerol-3-phosphate 3-phosphatidyltransferase (PGS1, YCL004W, P25578); Phosphatidate cytidylyltransferase (CDS1, YBR029C, P38221); Cardiolipin synthase (CRD1, YDL142C, Q07560); Lipase 5 (TGL5, YOR081C, Q12043); Lipase 4 (TGL4, YKR089C, P36165); Phosphatidylglycerophosphatase GEP4, mitochondrial (GEP4, YHR100C, P38812); Taz1p (N1NWI7); Cld1p (N1P9W4); Mitochondrial distribution and morphology protein 35 (MDM35, YKL053C-A, O60200); Mitochondrial distribution and morphology protein 10 (MDM10, YAL010C, P18409); Maintenance of mitochondrial morphology protein 1 (MMM1, YLL006W, P41800); Mitochondrial distribution and morphology protein 34 (MDM34, YGL219C, P53083); Phosphatidate cytidylyltransferase, mitochondrial (TAM41, YGR046W, P53230); Protein UPS1, mitochondrial (UPS1, YLR193C, Q05776); Lysophosphatidic acid:oleoyl-CoA acyltransferase 1 (LOA1, YPR139C, Q06508); Mitochondrial distribution and morphology protein 12 (MDM12, YOL009C, Q92328)

## Metabolites
Coenzyme A; Glycerol 3-phosphate; Pyrophosphate; LPA(16:0/0:0); Cytidine triphosphate; Palmityl-CoA; Dihydroxyacetone phosphate; Cytidine monophosphate; NADPH; NADP; hexadec-2-enoyl-CoA; palmitoyl-CoA; hydron; water; phosphate; PA(16:0/16:1(9Z)); CL(14:0/15:1(11Z)/20:1(11Z)/23:1(9Z)); 1-MLCL(0:0/16:0/16:0/16:0); 2-MLCL(16:0/16:0/16:0/0:0); CDP-DG(14:0/15:1(11Z)); CDP-DG(20:1(11Z)/23:1(9Z)); PA(14:0/15:1(11Z)); PGP(16:0/16:0); PG(16:0/16:0); Glycerone phosphate